One subsystem of 1304.0 (lanl/friendlyNets), a genome-scale metabolic model of Streptococcus salivarius: 4 reactions and 4 genes.
The model file names no subsystems; reactions are grouped by the subsystem or pathway that their identifiers have in BiGG, VMH, KEGG or MetaCyc, so a group may be only a fragment of its pathway.

reaction | equation | compartment | EC | gene rule | PMID
phosphate:oxaloacetate carboxy-lyase (adding phosphate;phosphoenolpyruvate-forming) | Oxaloacetate + Phosphate + H+ <=> H2O + CO2 + Phosphoenolpyruvate | cytosol | 4.1.1.31 | WP_038675726.1 | -
Acetyl phosphate phosphohydrolase | H2O + Acetylphosphate => Phosphate + Acetate + H+ | cytosol | 3.6.1.7 | WP_002886522.1 | -
Acetyl-CoA:formate C-acetyltransferase | Acetyl-CoA + Formate => CoA + Pyruvate | cytosol | 2.3.1.54 | WP_002891716.1 | -
(R)-S-Lactoylglutathione methylglyoxal-lyase (isomerizing) | (R)-S-Lactoylglutathione <=> 2-Oxopropanal + GSH | cytosol | 4.4.1.5 | WP_002884456.1 | -

Genes: WP_038675726.1, WP_002886522.1, WP_002891716.1, WP_002884456.1

Subsystem: Pyruvate metabolism